One subsystem of HOT1A3_RAST_annotation_nogap_model_SEED_model (wosnat/HOT1A3-model), a genome-scale metabolic model of an organism or community that the file does not name: 11 reactions and 10 genes.
The model file names no subsystems; reactions are grouped by the subsystem or pathway that their identifiers have in BiGG, VMH, KEGG or MetaCyc, so a group may be only a fragment of its pathway.

- ATP + L-Leucine + tRNA(Leu) → PPi + AMP + H+ + L-Leucyl-tRNA in the cytosol_0. L-Leucine:tRNA(Leu) ligase (AMP-forming) (EC 6.1.1.4), encoded by ACZ81_RS09340.
- ATP + L-Alanine + tRNA(Ala) → PPi + AMP + H+ + L-Alanyl-tRNA in the cytosol_0. L-Alanine:tRNA(Ala) ligase (AMP-forming) (EC 6.1.1.7), encoded by ACZ81_RS05390.
- ATP + L-Threonine + tRNA(Thr) → PPi + AMP + 2 H+ + L-Threonyl-tRNA(Thr) in the cytosol_0. L-Threonine:tRNA(Thr) ligase (AMP-forming) (EC 6.1.1.3), encoded by ACZ81_RS05390.
- ATP + L-Isoleucine + tRNA(Ile) → PPi + AMP + H+ + L-Isoleucyl-tRNA(Ile) in the cytosol_0. L-Isoleucine:tRNA(Ile) ligase (AMP-forming) (EC 6.1.1.5), encoded by ACZ81_RS15615.
- ATP + L-Arginine + tRNA(Arg) → PPi + AMP + H+ + L-Arginyl-tRNA in the cytosol_0. L-Arginine:tRNA(Arg) ligase (AMP-forming) (EC 6.1.1.19), encoded by ACZ81_RS06625.
- ATP + L-Serine + tRNA(Ser) → PPi + AMP + 2 H+ + L-Seryl-tRNA(Ser) in the cytosol_0. L-Serine:tRNA(Ser) ligase (AMP-forming) (EC 6.1.1.11), encoded by ACZ81_RS13400.
- ATP + L-Glutamine + tRNA(Gln) → PPi + AMP + H+ + Gln-tRNA(Gln) in the cytosol_0. L-Glutamine:tRNA(Gln) ligase (AMP-forming) (EC 6.1.1.18), encoded by ACZ81_RS13470.
- ATP + L-Aspartate + tRNA(Asp) → PPi + AMP + H+ + L-Aspartyl-tRNA(Asp) in the cytosol_0. L-Aspartate:tRNA(Asp) ligase (AMP-forming) (EC 6.1.1.12, 6.1.1.23), encoded by ACZ81_RS12170.
- ATP + L-Proline + tRNA(Pro) → PPi + AMP + 2 H+ + L-Prolyl-tRNA(Pro) in the cytosol_0. L-Proline:tRNA(Pro) ligase (AMP-forming) (EC 6.1.1.15), encoded by ACZ81_RS13400 or ACZ81_RS05705.
- ATP + Glycine + tRNA(Gly) → PPi + AMP + H+ + Glycyl-tRNA(Gly) in the cytosol_0. Glycine:tRNA(Gly) ligase (AMP-forming) (EC 6.1.1.14), encoded by ACZ81_RS09885.
- ATP + L-Cysteine + tRNA(Cys) → PPi + AMP + H+ + L-Cysteinyl-tRNA(Cys) in the cytosol_0. L-Cysteine:tRNA(Cys) ligase (AMP-forming) (EC 6.1.1.16), encoded by ACZ81_RS01920.

Subsystem: Aminoacyl-tRNA biosynthesis